A KEGG organism pathway
Organism: Amycolatopsis mediterranei U32 (Prokaryotes > Bacteria > Actinomycetota > Amycolatopsis)
Genes are placed on KEGG's reference pathway by orthology. The organism may not use every step.

Genes:
* hdhA (AMED_2305): 7-alpha-hydroxysteroid dehydrogenase [K00076; EC 1.1.1.159]

The pathway described above: Secondary bile acid biosynthesis - Amycolatopsis mediterranei U32
KEGG pathway amd00121
Class: Metabolism > Lipid metabolism

The secondary bile acids are derived from the primary bile acids by the enzymatic action of intestinal bacteria through the process of deconjugation and dehydroxylation. The secondary bile acids in humans include deoxycholic acid and lithocholic acid, formed from the 7alpha-dehydroxylation of cholic acid and chenodeoxycholic acid, respectively.
